1-Acyl-sn-glycero-3-phosphoglycerol (N-C16:0) metabolism (SMP0700451)

Organism: Leptospira interrogans
Category: Metabolite Pathway / Metabolic
Propagated by homology from SMP0653502

Description
The metabolism of 1-Acyl-sn-glycero-3-phosphoethanolamine compounds represents a tightly coordinated sequence of biosynthetic and degradative processes that connect lipid metabolism with central carbon pathways such as glycolysis. The pathway typically begins with the formation of glycerol 3-phosphate, generated through the NADPH-dependent reduction of dihydroxyacetone phosphate (DHAP) by glycerol-3-phosphate dehydrogenase, linking the lipid pathway to glycolytic intermediates. This glycerol 3-phosphate then serves as a foundational scaffold for phospholipid biosynthesis. In the first acylation step, glycerol-3-phosphate acyltransferase transfers an acyl group from a corresponding acyl-CoA (such as lauroyl-, myristoyl-, or palmitoyl-CoA) to the sn-1 position, producing a lysophosphatidic acid (LysoPA) species. A second acyl chain, typically unsaturated, is added at the sn-2 position by 1-acylglycerol-3-phosphate O-acyltransferase, forming a fully acylated phosphatidic acid (PA). This PA is then activated by CDP-diglyceride synthetase using cytidine triphosphate (CTP) to yield CDP-diacylglycerol (CDP-DG), a key intermediate in the biosynthesis of phospholipids. Through the action of phosphatidylserine synthase, L-serine is incorporated to form phosphatidylserine (PS), which is subsequently decarboxylated by phosphatidylserine decarboxylase to produce phosphatidylethanolamine (PE). This PE can then undergo N-acylation of its ethanolamine headgroup, catalyzed by phospholipase A1, which transfers an additional acyl group (often saturated) from an acyl-CoA to form 1-Acyl-sn-glycero-3-phosphoethanolamine (N-acyl-PE). At this point, the N-acyl-PE molecule may function as a membrane-associated signaling or structural lipid. However, it can also be routed back into central metabolism. Glycerophosphoryl diester phosphodiesterase hydrolyzes the compound to yield 1-acyl-sn-glycerol 3-phosphate, ethanolamine, and a proton. The liberated ethanolamine is further catabolized by ethanolamine ammonia-lyase, which converts it into acetaldehyde and ammonia. Acetaldehyde is then oxidized by acetaldehyde dehydrogenase in the presence of NAD⁺ and Coenzyme A to form acetyl-CoA, a core metabolic intermediate that feeds directly into the TCA cycle or glycolysis via the acetyl-CoA.